Biosynthesis of secondary metabolites - Xanthomonas sacchari (part 1 of 3)
KEGG pathway xsa01110
Organism: Xanthomonas sacchari (Prokaryotes > Bacteria > other Gammaproteobacteria > Xanthomonas)
Derived from the reference map by orthology, which does not show that the pathway is active here.
Class: Pathway map

Valine/isoleucine biosynthesis, pyruvate => valine / 2-oxobutanoate => isoleucine (module M00019, complete in this genome):
1. Pyruvate <=> (S)-2-Acetolactate. (S)-2-Acetolactate + CO2 <=> 2 Pyruvate (R00226, EC 2.2.1.6). Catalysed by acetolactate synthase I/II/III large subunit: SB85_17340; acetolactate synthase II small subunit: SB85_17335.
2. (S)-2-Acetolactate <=> 3-Hydroxy-3-methyl-2-oxobutanoic acid (R05071, EC 1.1.1.86). Catalysed by ketol-acid reductoisomerase: SB85_17345.
3. 3-Hydroxy-3-methyl-2-oxobutanoic acid <=> (R)-2,3-Dihydroxy-3-methylbutanoate. (R)-2,3-Dihydroxy-3-methylbutanoate + NADP+ <=> 3-Hydroxy-3-methyl-2-oxobutanoic acid + NADPH + H+ (R04440, EC 1.1.1.86). Catalysed by ketol-acid reductoisomerase: SB85_17345.
Alternative to steps 2-3: (S)-2-Acetolactate => (R)-2,3-Dihydroxy-3-methylbutanoate. (R)-2,3-Dihydroxy-3-methylbutanoate + NADP+ <=> (S)-2-Acetolactate + NADPH + H+ (R04439, EC 1.1.1.86). Catalysed by ketol-acid reductoisomerase: SB85_17345.
4. (R)-2,3-Dihydroxy-3-methylbutanoate <=> 3-Methyl-2-oxobutanoic acid. (R)-2,3-Dihydroxy-3-methylbutanoate <=> 3-Methyl-2-oxobutanoic acid + H2O (R04441, EC 4.2.1.9). Catalysed by dihydroxy-acid dehydratase: SB85_14595.
5. 3-Methyl-2-oxobutanoic acid <=> L-Valine. L-Valine + 2-Oxoglutarate <=> 3-Methyl-2-oxobutanoic acid + L-Glutamate (R01214, EC 2.6.1.42). Catalysed by branched-chain amino acid aminotransferase: SB85_08425.
6. New starting compound: 2-Oxobutanoate <=> (S)-2-Aceto-2-hydroxybutanoate. Pyruvate + 2-Oxobutanoate <=> (S)-2-Aceto-2-hydroxybutanoate + CO2 (R08648, EC 2.2.1.6). Catalysed by acetolactate synthase I/II/III large subunit: SB85_17340; acetolactate synthase II small subunit: SB85_17335.
7. (S)-2-Aceto-2-hydroxybutanoate <=> (R)-3-Hydroxy-3-methyl-2-oxopentanoate (R05069, EC 1.1.1.86). Catalysed by ketol-acid reductoisomerase: SB85_17345.
8. (R)-3-Hydroxy-3-methyl-2-oxopentanoate <=> (R)-2,3-Dihydroxy-3-methylpentanoate. (R)-2,3-Dihydroxy-3-methylpentanoate + NADP+ <=> (R)-3-Hydroxy-3-methyl-2-oxopentanoate + NADPH + H+ (R05068, EC 1.1.1.86). Catalysed by ketol-acid reductoisomerase: SB85_17345.
9. (R)-2,3-Dihydroxy-3-methylpentanoate <=> (S)-3-Methyl-2-oxopentanoic acid. (R)-2,3-Dihydroxy-3-methylpentanoate <=> (S)-3-Methyl-2-oxopentanoic acid + H2O (R05070, EC 4.2.1.9). Catalysed by dihydroxy-acid dehydratase: SB85_14595.
10. (S)-3-Methyl-2-oxopentanoic acid <=> L-Isoleucine. L-Isoleucine + 2-Oxoglutarate <=> (S)-3-Methyl-2-oxopentanoic acid + L-Glutamate (R02199, EC 2.6.1.42). Catalysed by branched-chain amino acid aminotransferase: SB85_08425.

Histidine biosynthesis, PRPP => histidine (module M00026, complete in this genome):
1. 5-Phospho-alpha-D-ribose 1-diphosphate <=> 1-(5-Phospho-D-ribosyl)-ATP. 1-(5-Phospho-D-ribosyl)-ATP + Diphosphate <=> ATP + 5-Phospho-alpha-D-ribose 1-diphosphate (R01071, EC 2.4.2.17). Catalysed by ATP phosphoribosyltransferase: SB85_01235.
2. 1-(5-Phospho-D-ribosyl)-ATP <=> Phosphoribosyl-AMP. 1-(5-Phospho-D-ribosyl)-ATP + H2O <=> Phosphoribosyl-AMP + Diphosphate (R04035, EC 3.6.1.31). Catalysed by phosphoribosyl-AMP cyclohydrolase / phosphoribosyl-ATP pyrophosphohydrolase: SB85_01270.
3. Phosphoribosyl-AMP <=> 5-(5-Phospho-D-ribosylaminoformimino)-1-(5-phosphoribosyl)-imidazole-4-carboxamide. Phosphoribosyl-AMP + H2O <=> 5-(5-Phospho-D-ribosylaminoformimino)-1-(5-phosphoribosyl)-imidazole-4-carboxamide (R04037, EC 3.5.4.19). Catalysed by phosphoribosyl-AMP cyclohydrolase / phosphoribosyl-ATP pyrophosphohydrolase: SB85_01270.
4. 5-(5-Phospho-D-ribosylaminoformimino)-1-(5-phosphoribosyl)-imidazole-4-carboxamide <=> N-(5'-Phospho-D-1'-ribulosylformimino)-5-amino-1-(5''-phospho-D-ribosyl)-4-imidazolecarboxamide (R04640, EC 5.3.1.16). Catalysed by phosphoribosylformimino-5-aminoimidazole carboxamide ribotide isomerase: SB85_01260.
5. N-(5'-Phospho-D-1'-ribulosylformimino)-5-amino-1-(5''-phospho-D-ribosyl)-4-imidazolecarboxamide <=> D-erythro-1-(Imidazol-4-yl)glycerol 3-phosphate. N-(5'-Phospho-D-1'-ribulosylformimino)-5-amino-1-(5''-phospho-D-ribosyl)-4-imidazolecarboxamide + L-Glutamine <=> D-erythro-1-(Imidazol-4-yl)glycerol 3-phosphate + 1-(5'-Phosphoribosyl)-5-amino-4-imidazolecarboxamide + L-Glutamate (R04558, EC 4.3.2.10). Catalysed by imidazole glycerol-phosphate synthase subunit HisF: SB85_01265; imidazole glycerol-phosphate synthase subunit HisH: hisH (SB85_01255).
6. D-erythro-1-(Imidazol-4-yl)glycerol 3-phosphate <=> 3-(Imidazol-4-yl)-2-oxopropyl phosphate. D-erythro-1-(Imidazol-4-yl)glycerol 3-phosphate <=> 3-(Imidazol-4-yl)-2-oxopropyl phosphate + H2O (R03457, EC 4.2.1.19). Catalysed by imidazoleglycerol-phosphate dehydratase / histidinol-phosphatase: SB85_01250.
7. 3-(Imidazol-4-yl)-2-oxopropyl phosphate <=> L-Histidinol phosphate. L-Histidinol phosphate + 2-Oxoglutarate <=> 3-(Imidazol-4-yl)-2-oxopropyl phosphate + L-Glutamate (R03243, EC 2.6.1.9). Catalysed by histidinol-phosphate aminotransferase: SB85_01245, SB85_03235.
8. L-Histidinol phosphate <=> L-Histidinol. L-Histidinol phosphate + H2O <=> L-Histidinol + Orthophosphate (R03013, EC 3.1.3.15). Catalysed by imidazoleglycerol-phosphate dehydratase / histidinol-phosphatase: SB85_01250.
9. L-Histidinol <=> L-Histidinal. L-Histidinol + NAD+ <=> L-Histidinal + NADH + H+ (R03012, EC 1.1.1.23). Catalysed by histidinol dehydrogenase: hisD (SB85_01240).
10. L-Histidinal <=> L-Histidine. L-Histidinal + H2O + NAD+ <=> L-Histidine + NADH + H+ (R01163, EC 1.1.1.23). Catalysed by histidinol dehydrogenase: hisD.

Heme biosynthesis, plants and bacteria, glutamate => heme (module M00121, complete in this genome):
1. L-Glutamate <=> L-Glutamyl-tRNA(Glu). tRNA(Glu) + L-Glutamate + ATP <=> L-Glutamyl-tRNA(Glu) + Diphosphate + AMP (R05578, EC 6.1.1.17). Catalysed by glutamyl-tRNA synthetase: SB85_18930.
2. L-Glutamyl-tRNA(Glu) <=> (S)-4-Amino-5-oxopentanoate. L-Glutamyl-tRNA(Glu) + NADPH + H+ <=> (S)-4-Amino-5-oxopentanoate + tRNA(Glu) + NADP+ (R04109, EC 1.2.1.70). Catalysed by glutamyl-tRNA reductase: SB85_08345.
3. (S)-4-Amino-5-oxopentanoate <=> 5-Aminolevulinate. 5-Aminolevulinate <=> (S)-4-Amino-5-oxopentanoate (R02272, EC 5.4.3.8). Catalysed by glutamate-1-semialdehyde 2,1-aminomutase: SB85_05000, SB85_17490.
4. 5-Aminolevulinate <=> Porphobilinogen. 2 5-Aminolevulinate <=> Porphobilinogen + 2 H2O (R00036, EC 4.2.1.24). Catalysed by porphobilinogen synthase: SB85_14365.
5. Porphobilinogen <=> Hydroxymethylbilane. 4 Porphobilinogen + H2O <=> Hydroxymethylbilane + 4 Ammonia (R00084, EC 2.5.1.61). Catalysed by hydroxymethylbilane synthase: SB85_16455.
6. Hydroxymethylbilane <=> Uroporphyrinogen III. Hydroxymethylbilane <=> Uroporphyrinogen III + H2O (R03165, EC 4.2.1.75). Catalysed by uroporphyrinogen-III synthase: SB85_13725.
7. Uroporphyrinogen III <=> Coproporphyrinogen III. Uroporphyrinogen III <=> Coproporphyrinogen III + 4 CO2 (R03197, EC 4.1.1.37). Catalysed by uroporphyrinogen decarboxylase: hemE (SB85_19725).
8. Coproporphyrinogen III <=> Protoporphyrinogen IX. Coproporphyrinogen III + Oxygen <=> Protoporphyrinogen IX + 2 CO2 + 2 H2O (R03220, EC 1.3.3.3). Catalysed by coproporphyrinogen III oxidase: SB85_12215. Alternatively: Coproporphyrinogen III + 2 S-Adenosyl-L-methionine <=> Protoporphyrinogen IX + 2 CO2 + 2 L-Methionine + 2 5'-Deoxyadenosine (R06895, EC 1.3.98.3). Catalysed by oxygen-independent coproporphyrinogen III oxidase: SB85_20220.
9. Protoporphyrinogen IX => Protoporphyrin. Protoporphyrinogen IX + 3 Acceptor <=> Protoporphyrin + 3 Reduced acceptor (R12605, EC 1.3.99.-). Catalysed by protoporphyrinogen IX oxidase: SB85_05220.
10. Protoporphyrin <=> Heme. Protoporphyrin + Fe2+ <=> Heme + 2 H+ (R00310, EC 4.98.1.1). Catalysed by protoporphyrin/coproporphyrin ferrochelatase: SB85_12100.

Riboflavin biosynthesis, plants and bacteria, GTP => riboflavin/FMN/FAD (module M00125, complete in this genome):
1. GTP <=> 2,5-Diamino-6-(5-phospho-D-ribosylamino)pyrimidin-4(3H)-one. GTP + 4 H2O <=> Formate + 2,5-Diamino-6-(5-phospho-D-ribosylamino)pyrimidin-4(3H)-one + 2 Orthophosphate (R00425, EC 3.5.4.25). Catalysed by GTP cyclohydrolase II: SB85_16055; 3,4-dihydroxy 2-butanone 4-phosphate synthase / GTP cyclohydrolase II: SB85_09185.
2. 2,5-Diamino-6-(5-phospho-D-ribosylamino)pyrimidin-4(3H)-one <=> 5-Amino-6-(5'-phosphoribosylamino)uracil. 2,5-Diamino-6-(5-phospho-D-ribosylamino)pyrimidin-4(3H)-one + H2O <=> 5-Amino-6-(5'-phosphoribosylamino)uracil + Ammonia (R03459, EC 3.5.4.26). Catalysed by diaminohydroxyphosphoribosylaminopyrimidine deaminase / 5-amino-6-(5-phosphoribosylamino)uracil reductase: SB85_09195.
3. 5-Amino-6-(5'-phosphoribosylamino)uracil <=> 5-Amino-6-(5'-phospho-D-ribitylamino)uracil. 5-Amino-6-(5'-phospho-D-ribitylamino)uracil + NADP+ <=> 5-Amino-6-(5'-phosphoribosylamino)uracil + NADPH + H+ (R03458, EC 1.1.1.193). Catalysed by diaminohydroxyphosphoribosylaminopyrimidine deaminase / 5-amino-6-(5-phosphoribosylamino)uracil reductase: SB85_09195.
4. 5-Amino-6-(5'-phospho-D-ribitylamino)uracil <=> 5-Amino-6-(1-D-ribitylamino)uracil. 5-Amino-6-(5'-phospho-D-ribitylamino)uracil + H2O <=> 5-Amino-6-(1-D-ribitylamino)uracil + Orthophosphate (R07280, EC 3.1.3.104). Catalysed by FMN hydrolase / 5-amino-6-(5-phospho-D-ribitylamino)uracil phosphatase: SB85_15390.
5. New starting compound: D-Ribulose 5-phosphate <=> L-3,4-Dihydroxybutan-2-one 4-phosphate. D-Ribulose 5-phosphate <=> L-3,4-Dihydroxybutan-2-one 4-phosphate + Formate (R07281, EC 4.1.99.12). Catalysed by 3,4-dihydroxy 2-butanone 4-phosphate synthase / GTP cyclohydrolase II: SB85_09185.
6. 5-Amino-6-(1-D-ribitylamino)uracil + L-3,4-Dihydroxybutan-2-one 4-phosphate <=> 6,7-Dimethyl-8-(D-ribityl)lumazine. 5-Amino-6-(1-D-ribitylamino)uracil + L-3,4-Dihydroxybutan-2-one 4-phosphate <=> 6,7-Dimethyl-8-(D-ribityl)lumazine + 2 H2O + Orthophosphate (R04457, EC 2.5.1.78). Catalysed by 6,7-dimethyl-8-ribityllumazine synthase: SB85_09180.
7. 6,7-Dimethyl-8-(D-ribityl)lumazine <=> Riboflavin. 2 6,7-Dimethyl-8-(D-ribityl)lumazine <=> Riboflavin + 5-Amino-6-(1-D-ribitylamino)uracil (R00066, EC 2.5.1.9). Catalysed by riboflavin synthase: SB85_09190.
8. Riboflavin <=> FMN. ATP + Riboflavin <=> ADP + FMN (R00549, EC 2.7.1.26). Catalysed by riboflavin kinase / FMN adenylyltransferase: SB85_06915.
9. FMN <=> FAD. ATP + FMN <=> Diphosphate + FAD (R00161, EC 2.7.7.2). Catalysed by riboflavin kinase / FMN adenylyltransferase: SB85_06915.

Siroheme biosynthesis, glutamyl-tRNA => siroheme (module M00846, complete in this genome):
1. L-Glutamyl-tRNA(Glu) <=> (S)-4-Amino-5-oxopentanoate. Reaction R04109 (SB85_08345), as in step 2 of module M00121.
2. (S)-4-Amino-5-oxopentanoate <=> 5-Aminolevulinate. Reaction R02272 (SB85_05000, SB85_17490), as in step 3 of module M00121.
3. 5-Aminolevulinate <=> Porphobilinogen. Reaction R00036 (SB85_14365), as in step 4 of module M00121.
4. Porphobilinogen <=> Hydroxymethylbilane. Reaction R00084 (SB85_16455), as in step 5 of module M00121.
5. Hydroxymethylbilane <=> Uroporphyrinogen III. Reaction R03165 (SB85_13725), as in step 6 of module M00121.
6. Uroporphyrinogen III <=> Precorrin 2. 2 S-Adenosyl-L-methionine + Uroporphyrinogen III <=> 2 S-Adenosyl-L-homocysteine + Precorrin 2 (R03194, EC 2.1.1.107). Catalysed by uroporphyrin-III C-methyltransferase / precorrin-2 dehydrogenase / sirohydrochlorin ferrochelatase: SB85_18010; uroporphyrin-III C-methyltransferase: SB85_13720.
7. Precorrin 2 <=> Sirohydrochlorin. Precorrin 2 + NAD+ <=> Sirohydrochlorin + NADH + H+ (R03947, EC 1.3.1.76). Catalysed by uroporphyrin-III C-methyltransferase / precorrin-2 dehydrogenase / sirohydrochlorin ferrochelatase: SB85_18010; precorrin-2 dehydrogenase: SB85_16365.
8. Sirohydrochlorin <=> Siroheme. Siroheme + 2 H+ <=> Fe2+ + Sirohydrochlorin (R02864, EC 4.99.1.4). Catalysed by uroporphyrin-III C-methyltransferase / precorrin-2 dehydrogenase / sirohydrochlorin ferrochelatase: SB85_18010.

Glyoxylate cycle (module M00012, complete in this genome):
1. Acetyl-CoA + Oxaloacetate <=> Citrate. Citrate + CoA <=> Acetyl-CoA + H2O + Oxaloacetate (R00351, EC 2.3.3.1, 2.3.3.5). Catalysed by citrate synthase: SB85_07425, gltA (SB85_17685); 2-methylcitrate synthase: SB85_07410.
2. Citrate <=> cis-Aconitate. Citrate <=> cis-Aconitate + H2O (R01325, EC 4.2.1.3). Catalysed by aconitate hydratase: acnA (SB85_01490); aconitate hydratase 2 / 2-methylisocitrate dehydratase: SB85_01505.
3. cis-Aconitate <=> Isocitrate. Isocitrate <=> cis-Aconitate + H2O (R01900, EC 4.2.1.3). Catalysed by aconitate hydratase: acnA; aconitate hydratase 2 / 2-methylisocitrate dehydratase: SB85_01505.
4. Isocitrate <=> Glyoxylate. Isocitrate <=> Succinate + Glyoxylate (R00479, EC 4.1.3.1). Catalysed by isocitrate/methylisocitrate lyase: SB85_13935.
5. Acetyl-CoA + Glyoxylate <=> (S)-Malate. (S)-Malate + CoA <=> Acetyl-CoA + H2O + Glyoxylate (R00472, EC 2.3.3.9). Catalysed by malate synthase: SB85_13930.
6. (S)-Malate <=> Oxaloacetate. (S)-Malate + NAD+ <=> Oxaloacetate + NADH + H+ (R00342, EC 1.1.1.37). Catalysed by malate dehydrogenase: SB85_08030.

Threonine biosynthesis, aspartate => homoserine => threonine (module M00018, complete in this genome):
1. L-Aspartate <=> 4-Phospho-L-aspartate. ATP + L-Aspartate <=> ADP + 4-Phospho-L-aspartate (R00480, EC 2.7.2.4). Catalysed by bifunctional aspartokinase / homoserine dehydrogenase 1: SB85_01180; bifunctional diaminopimelate decarboxylase / aspartate kinase: SB85_19230.
2. 4-Phospho-L-aspartate <=> L-Aspartate 4-semialdehyde. L-Aspartate 4-semialdehyde + Orthophosphate + NADP+ <=> 4-Phospho-L-aspartate + NADPH + H+ (R02291, EC 1.2.1.11). Catalysed by aspartate-semialdehyde dehydrogenase: SB85_05785.
3. L-Aspartate 4-semialdehyde <=> L-Homoserine. L-Homoserine + NAD+ <=> L-Aspartate 4-semialdehyde + NADH + H+ (R01773, EC 1.1.1.3). Catalysed by homoserine dehydrogenase: SB85_00895; bifunctional aspartokinase / homoserine dehydrogenase 1: SB85_01180. Alternatively: L-Homoserine + NADP+ <=> L-Aspartate 4-semialdehyde + NADPH + H+ (R01775, EC 1.1.1.3). Catalysed by homoserine dehydrogenase: SB85_00895; bifunctional aspartokinase / homoserine dehydrogenase 1: SB85_01180.
4. L-Homoserine <=> O-Phospho-L-homoserine. ATP + L-Homoserine <=> ADP + O-Phospho-L-homoserine (R01771, EC 2.7.1.39). Catalysed by homoserine kinase: SB85_01185.
5. O-Phospho-L-homoserine <=> L-Threonine. O-Phospho-L-homoserine + H2O <=> L-Threonine + Orthophosphate (R01466, EC 4.2.3.1). Catalysed by threonine synthase: SB85_01195.

Pantothenate biosynthesis, valine/L-aspartate => pantothenate (module M00119, complete in this genome):
1. L-Valine <=> 3-Methyl-2-oxobutanoic acid. Reaction R01214 (SB85_08425), as in step 5 of module M00019.
2. 3-Methyl-2-oxobutanoic acid <=> 2-Dehydropantoate. 5,10-Methylenetetrahydrofolate + 3-Methyl-2-oxobutanoic acid + H2O <=> Tetrahydrofolate + 2-Dehydropantoate (R01226, EC 2.1.2.11). Catalysed by 3-methyl-2-oxobutanoate hydroxymethyltransferase: panB (SB85_01070).
3. 2-Dehydropantoate <=> (R)-Pantoate. (R)-Pantoate + NADP+ <=> 2-Dehydropantoate + NADPH + H+ (R02472, EC 1.1.1.169). Catalysed by 2-dehydropantoate 2-reductase: SB85_14195.
4. New starting compound: L-Aspartate <=> beta-Alanine. L-Aspartate <=> beta-Alanine + CO2 (R00489, EC 4.1.1.11). Catalysed by aspartate 1-decarboxylase: SB85_01080.
5. (R)-Pantoate + beta-Alanine <=> Pantothenate. ATP + (R)-Pantoate + beta-Alanine <=> AMP + Diphosphate + Pantothenate (R02473, EC 6.3.2.1). Catalysed by pantoate--beta-alanine ligase: SB85_01075.

dTDP-L-Rha biosynthesis, Glc-1P => dTDP-L-Rha (module M00793, complete in this genome):
1. D-Glucose 1-phosphate <=> dTDP-glucose. dTTP + D-Glucose 1-phosphate <=> Diphosphate + dTDP-glucose (R02328, EC 2.7.7.24). Catalysed by glucose-1-phosphate thymidylyltransferase: SB85_09645.
2. dTDP-glucose <=> dTDP-4-oxo-6-deoxy-D-glucose. dTDP-glucose <=> dTDP-4-oxo-6-deoxy-D-glucose + H2O (R06513, EC 4.2.1.46). Catalysed by dTDP-glucose 4,6-dehydratase: SB85_09650.
3. dTDP-4-oxo-6-deoxy-D-glucose <=> dTDP-4-dehydro-beta-L-rhamnose (R06514, EC 5.1.3.13). Catalysed by dTDP-4-dehydrorhamnose 3,5-epimerase: SB85_09640.
4. dTDP-4-dehydro-beta-L-rhamnose <=> dTDP-L-rhamnose. dTDP-L-rhamnose + NADP+ <=> dTDP-4-dehydro-beta-L-rhamnose + NADPH + H+ (R02777, EC 1.1.1.133). Catalysed by dTDP-4-dehydrorhamnose reductase: SB85_09635.

Phenylalanine biosynthesis, chorismate => phenylpyruvate => phenylalanine (module M00024, complete in this genome):
1. Chorismate <=> Prephenate (R01715, EC 5.4.99.5). Catalysed by chorismate mutase: SB85_09995; chorismate mutase / prephenate dehydratase: SB85_03085.
2. Prephenate <=> Phenylpyruvate. Prephenate <=> Phenylpyruvate + H2O + CO2 (R01373, EC 4.2.1.51, 4.2.1.91). Catalysed by cyclohexadienyl dehydratase: SB85_10530; chorismate mutase / prephenate dehydratase: SB85_03085.
3. Phenylpyruvate <=> L-Phenylalanine. L-Phenylalanine + 2-Oxoglutarate <=> Phenylpyruvate + L-Glutamate (R00694, EC 2.6.1.57, 2.6.1.9). Catalysed by histidinol-phosphate aminotransferase: SB85_01245, SB85_03235; aromatic-amino-acid transaminase: SB85_12735.

Ubiquinone biosynthesis, prokaryotes, chorismate (+ polyprenyl-PP) => ubiquinol (module M00117, partly present):
1. Chorismate <=> 4-Hydroxybenzoate. 4-Hydroxybenzoate + Pyruvate <=> Chorismate (R01302, EC 4.1.3.40). Catalysed by chorismate lyase / 3-hydroxybenzoate synthase: SB85_11895.
2. 4-Hydroxybenzoate + all-trans-Polyprenyl diphosphate <=> 4-Hydroxy-3-polyprenylbenzoate. all-trans-Polyprenyl diphosphate + 4-Hydroxybenzoate <=> 4-Hydroxy-3-polyprenylbenzoate + Diphosphate (R05000, EC 2.5.1.39). Catalysed by 4-hydroxybenzoate polyprenyltransferase: ubiA (SB85_14790).
3. 4-Hydroxy-3-polyprenylbenzoate <=> 2-Polyprenylphenol. Reaction R04985. No gene is listed for this step.
4. 2-Polyprenylphenol <=> 2-Polyprenyl-6-hydroxyphenol. Reaction R08768. No gene is listed for this step.
5. 2-Polyprenyl-6-hydroxyphenol <=> 2-Polyprenyl-6-methoxyphenol. 2-Polyprenyl-6-hydroxyphenol + S-Adenosyl-L-methionine <=> 2-Polyprenyl-6-methoxyphenol + S-Adenosyl-L-homocysteine (R08769, EC 2.1.1.222). Catalysed by 2-polyprenyl-6-hydroxyphenyl methylase / 3-demethylubiquinone-9 3-methyltransferase: SB85_18670.
6. 2-Polyprenyl-6-methoxyphenol <=> 2-Methoxy-6-all-trans-polyprenyl-1,4-benzoquinol. 2-Polyprenyl-6-methoxyphenol + Oxygen <=> 2-Methoxy-6-all-trans-polyprenyl-1,4-benzoquinol + H2O (R12658, EC 1.14.13.-). Catalysed by 2-octaprenyl-6-methoxyphenol hydroxylase: SB85_08675.
7. 2-Methoxy-6-all-trans-polyprenyl-1,4-benzoquinol <=> 5-Methoxy-2-methyl-3-(all-trans-polyprenyl)benzene-1,4-diol. S-Adenosyl-L-methionine + 2-Methoxy-6-all-trans-polyprenyl-1,4-benzoquinol <=> S-Adenosyl-L-homocysteine + 5-Methoxy-2-methyl-3-(all-trans-polyprenyl)benzene-1,4-diol (R09737, EC 2.1.1.201). Catalysed by demethylmenaquinone methyltransferase / 2-methoxy-6-polyprenyl-1,4-benzoquinol methylase: SB85_16560.
8. 5-Methoxy-2-methyl-3-(all-trans-polyprenyl)benzene-1,4-diol <=> 3-Demethylubiquinol. 5-Methoxy-2-methyl-3-(all-trans-polyprenyl)benzene-1,4-diol + Reduced acceptor + Oxygen <=> 3-Demethylubiquinol + Acceptor + H2O (R12067, EC 1.14.99.60). Catalysed by 3-demethoxyubiquinol 3-hydroxylase: SB85_08670; 3-demethoxyubiquinol 3-hydroxylase: SB85_11135.
9. 3-Demethylubiquinol <=> Ubiquinol. S-Adenosyl-L-methionine + 3-Demethylubiquinol <=> S-Adenosyl-L-homocysteine + Ubiquinol (R12657, EC 2.1.1.64). Catalysed by 2-polyprenyl-6-hydroxyphenyl methylase / 3-demethylubiquinone-9 3-methyltransferase: SB85_18670.

C5 isoprenoid biosynthesis, non-mevalonate pathway (module M00096, partly present):
1. D-Glyceraldehyde 3-phosphate + Pyruvate <=> 1-Deoxy-D-xylulose 5-phosphate. Reaction R05636. No gene is listed for this step.
2. 1-Deoxy-D-xylulose 5-phosphate <=> 2-C-Methyl-D-erythritol 4-phosphate. 2-C-Methyl-D-erythritol 4-phosphate + NADP+ <=> 1-Deoxy-D-xylulose 5-phosphate + NADPH + H+ (R05688, EC 1.1.1.267). Catalysed by 1-deoxy-D-xylulose-5-phosphate reductoisomerase: SB85_05160.
3. 2-C-Methyl-D-erythritol 4-phosphate <=> 4-(Cytidine 5'-diphospho)-2-C-methyl-D-erythritol. 2-C-Methyl-D-erythritol 4-phosphate + CTP <=> 4-(Cytidine 5'-diphospho)-2-C-methyl-D-erythritol + Diphosphate (R05633, EC 2.7.7.60). Catalysed by 2-C-methyl-D-erythritol 4-phosphate cytidylyltransferase: SB85_19965.
4. 4-(Cytidine 5'-diphospho)-2-C-methyl-D-erythritol <=> 2-Phospho-4-(cytidine 5'-diphospho)-2-C-methyl-D-erythritol. 4-(Cytidine 5'-diphospho)-2-C-methyl-D-erythritol + ATP <=> 2-Phospho-4-(cytidine 5'-diphospho)-2-C-methyl-D-erythritol + ADP (R05634, EC 2.7.1.148). Catalysed by 4-diphosphocytidyl-2-C-methyl-D-erythritol kinase: SB85_08330.
5. 2-Phospho-4-(cytidine 5'-diphospho)-2-C-methyl-D-erythritol <=> 2-C-Methyl-D-erythritol 2,4-cyclodiphosphate. 2-Phospho-4-(cytidine 5'-diphospho)-2-C-methyl-D-erythritol <=> 2-C-Methyl-D-erythritol 2,4-cyclodiphosphate + CMP (R05637, EC 4.6.1.12). Catalysed by 2-C-methyl-D-erythritol 2,4-cyclodiphosphate synthase: SB85_19960.
6. 2-C-Methyl-D-erythritol 2,4-cyclodiphosphate <=> 1-Hydroxy-2-methyl-2-butenyl 4-diphosphate. 2-C-Methyl-D-erythritol 2,4-cyclodiphosphate + 2 Reduced ferredoxin <=> 1-Hydroxy-2-methyl-2-butenyl 4-diphosphate + H2O + 2 Oxidized ferredoxin (R08689, EC 1.17.7.1). Catalysed by (E)-4-hydroxy-3-methylbut-2-enyl-diphosphate synthase: ispG (SB85_01120). Alternatively: 1-Hydroxy-2-methyl-2-butenyl 4-diphosphate + H2O + Oxidized flavodoxin <=> 2-C-Methyl-D-erythritol 2,4-cyclodiphosphate + Reduced flavodoxin (R10859, EC 1.17.7.3). Catalysed by (E)-4-hydroxy-3-methylbut-2-enyl-diphosphate synthase: ispG.
7. 1-Hydroxy-2-methyl-2-butenyl 4-diphosphate <=> Isopentenyl diphosphate. 1-Hydroxy-2-methyl-2-butenyl 4-diphosphate + 2 Reduced ferredoxin + 2 H+ <=> Isopentenyl diphosphate + 2 Oxidized ferredoxin + H2O (R05884, EC 1.17.7.4). Catalysed by 4-hydroxy-3-methylbut-2-en-1-yl diphosphate reductase: ispH (SB85_06900).
8. Isopentenyl diphosphate <=> Dimethylallyl diphosphate. Reaction R01123. No gene is listed for this step.

Shikimate pathway, phosphoenolpyruvate + erythrose-4P => chorismate (module M00022, partly present):
1. Phosphoenolpyruvate + D-Erythrose 4-phosphate <=> 2-Dehydro-3-deoxy-D-arabino-heptonate 7-phosphate. Phosphoenolpyruvate + D-Erythrose 4-phosphate + H2O <=> 2-Dehydro-3-deoxy-D-arabino-heptonate 7-phosphate + Orthophosphate (R01826, EC 2.5.1.54). Catalysed by 3-deoxy-7-phosphoheptulonate synthase: SB85_08065, SB85_10840.
2. 2-Dehydro-3-deoxy-D-arabino-heptonate 7-phosphate <=> 3-Dehydroquinate. 2-Dehydro-3-deoxy-D-arabino-heptonate 7-phosphate <=> 3-Dehydroquinate + Orthophosphate (R03083, EC 4.2.3.4). Catalysed by 3-dehydroquinate synthase: SB85_19685.
3. 3-Dehydroquinate <=> 3-Dehydroshikimate. 3-Dehydroquinate <=> 3-Dehydroshikimate + H2O (R03084, EC 4.2.1.10). Catalysed by 3-dehydroquinate dehydratase I: SB85_10460, SB85_14675; 3-dehydroquinate dehydratase II: SB85_10900.
4. 3-Dehydroshikimate <=> Shikimate. Shikimate + NADP+ <=> 3-Dehydroshikimate + NADPH + H+ (R02413, EC 1.1.1.25). Catalysed by shikimate dehydrogenase: SB85_14395.
5. Shikimate <=> Shikimate 3-phosphate. ATP + Shikimate <=> ADP + Shikimate 3-phosphate (R02412, EC 2.7.1.71). Catalysed by shikimate kinase: aroK (SB85_19680).
6. Shikimate 3-phosphate <=> 5-O-(1-Carboxyvinyl)-3-phosphoshikimate. Phosphoenolpyruvate + Shikimate 3-phosphate <=> Orthophosphate + 5-O-(1-Carboxyvinyl)-3-phosphoshikimate (R03460, EC 2.5.1.19). Catalysed by 3-phosphoshikimate 1-carboxyvinyltransferase: SB85_03075.
7. 5-O-(1-Carboxyvinyl)-3-phosphoshikimate <=> Chorismate. Reaction R01714. No gene is listed for this step.

Lysine biosynthesis, DAP aminotransferase pathway, aspartate => lysine (module M00527, partly present):
1. L-Aspartate <=> 4-Phospho-L-aspartate. Reaction R00480 (SB85_01180, SB85_19230), as in step 1 of module M00018.
2. 4-Phospho-L-aspartate <=> L-Aspartate 4-semialdehyde. Reaction R02291 (SB85_05785), as in step 2 of module M00018.
3. L-Aspartate 4-semialdehyde <=> (2S,4S)-4-Hydroxy-2,3,4,5-tetrahydrodipicolinate. L-Aspartate 4-semialdehyde + Pyruvate <=> (2S,4S)-4-Hydroxy-2,3,4,5-tetrahydrodipicolinate + H2O (R10147, EC 4.3.3.7). Catalysed by 4-hydroxy-tetrahydrodipicolinate synthase: SB85_00975.
4. (2S,4S)-4-Hydroxy-2,3,4,5-tetrahydrodipicolinate <=> 2,3,4,5-Tetrahydrodipicolinate. Reaction R04198 or R04199. No gene is listed for this step.
5. 2,3,4,5-Tetrahydrodipicolinate <=> LL-2,6-Diaminoheptanedioate. Reaction R07613. No gene is listed for this step.
6. LL-2,6-Diaminoheptanedioate <=> meso-2,6-Diaminoheptanedioate (R02735, EC 5.1.1.7). Catalysed by diaminopimelate epimerase: SB85_16515.
7. meso-2,6-Diaminoheptanedioate <=> L-Lysine. meso-2,6-Diaminoheptanedioate <=> L-Lysine + CO2 (R00451, EC 4.1.1.20). Catalysed by diaminopimelate decarboxylase: SB85_00145; bifunctional diaminopimelate decarboxylase / aspartate kinase: SB85_19230.

Tryptophan biosynthesis, chorismate => tryptophan (module M00023, partly present):
1. Chorismate <=> Anthranilate. Chorismate + Ammonia <=> Anthranilate + Pyruvate + H2O (R00985, EC 4.1.3.27). Catalysed by anthranilate synthase component I: SB85_11205; anthranilate synthase component II: SB85_11190. Alternatively: Chorismate + L-Glutamine <=> Anthranilate + Pyruvate + L-Glutamate (R00986, EC 4.1.3.27). Catalysed by anthranilate synthase component I: SB85_11205; anthranilate synthase component II: SB85_11190.
2. Anthranilate <=> N-(5-Phospho-D-ribosyl)anthranilate. Reaction R01073. No gene is listed for this step.
3. N-(5-Phospho-D-ribosyl)anthranilate <=> 1-(2-Carboxyphenylamino)-1-deoxy-D-ribulose 5-phosphate (R03509, EC 5.3.1.24). Catalysed by phosphoribosylanthranilate isomerase: SB85_05765.
